gapfilled_cpd00028_c0 (C-CoMP-STC/GEM-mit1002): Cysteine and methionine metabolism
Organism: an organism or community that the file does not name
17 reactions and 20 genes.
The model file names no subsystems; reactions are grouped by the subsystem or pathway that their identifiers have in BiGG, VMH, KEGG or MetaCyc, so a group may be only a fragment of its pathway.

1. acetyl-CoA:L-serine O-acetyltransferase, EC 2.3.1.30
   Acetyl-CoA + L-Serine -> CoA + O-Acetyl-L-serine  (cytosol)
   Genes: 148 or 1023 or 2707

2. O3-acetyl-L-serine:hydrogen-sulfide 2-amino-2-carboxyethyltransferase, EC 2.5.1.47, 2.5.1.65
   H2S + O-Acetyl-L-serine -> Acetate + L-Cysteine  (cytosol)
   Genes: 2152

3. L-Cysteine:2-oxoglutarate aminotransferase, EC 2.6.1.1, 2.6.1.3
   2-Oxoglutarate + L-Cysteine <-> L-Glutamate + Mercaptopyruvate  (cytosol)
   Genes: 2073 or 2183

4. 3-Sulfino-L-alanine:2-oxoglutarate aminotransferase, EC 2.6.1.1
   2-Oxoglutarate + 3-Sulfinoalanine <-> L-Glutamate + 3-Sulfinopyruvate  (cytosol)

5. O-Succinyl-L-homoserine succinate-lyase (adding cysteine), EC 2.5.1.48, 4.2.99.9
   L-Cysteine + O-Succinyl-L-homoserine <-> Succinate + H+ + (2R)-2-azaniumyl-4-{[(2R)-2-azaniumyl-2-carboxylatoethyl]sulfanyl}butanoate  (cytosol)
   Genes: 2180 or 3053

6. Methylthioadenosine methylthioribohydrolase, EC 3.2.2.16, 3.2.2.9
   H2O + 5-Methylthioadenosine <-> Adenine + 5-Methylthio-D-ribose  (cytosol)
   Genes: (3767 or 3037) and (3767 or 3037)

7. S-Adenosyl-L-homocysteine homocysteinylribohydrolase, EC 3.2.2.9
   H2O + S-Adenosyl-homocysteine <-> Adenine + S-Ribosylhomocysteine  (cytosol)
   Genes: 3767 or 3037

8. Acetyl-CoA:L-homoserine O-acetyltransferase, EC 2.3.1.31
   Acetyl-CoA + L-Homoserine -> CoA + O-Acetyl-L-homoserine  (cytosol)
   Genes: 1397

9. O-acetyl-L-homoserine acetate-lyase (L-homocysteine forming)
   H2S2O3 + O-Acetyl-L-homoserine + trdrd -> Acetate + H+ + Sulfite + Homocysteine + trdox  (cytosol)
   Genes: 2180 or 3053

10. 5-Methyltetrahydropteroyltri-L-glutamate:L-homocysteine S-methyltransferase, EC 2.1.1.14
   Homocysteine + 5-Methyltetrahydropteroyltri-L-glutamate <-> L-Methionine + Tetrahydropteroyltri-L-glutamate  (cytosol)
   Genes: 2265

11. ATP:L-methionine S-adenosyltransferase, EC 2.5.1.6
   H2O + ATP + L-Methionine -> Phosphate + PPi + S-Adenosyl-L-methionine + H+  (cytosol)
   Genes: 838

12. L-methionine:oxidized-thioredoxin S-oxidoreductase, EC 1.8.4.13, 1.8.4.14
   H2O + L-Methionine + trdox <-> L-Methionine S-oxide + trdrd  (cytosol)
   Genes: 1942 or 3315 or 2968

13. 5-Methyltetrahydrofolate:L-homocysteine S-methyltransferase, EC 2.1.1.13
   Homocysteine + 5-Methyltetrahydrofolate <-> L-Methionine + Tetrahydrofolate  (cytosol)
   Genes: 1086 or 1085

14. S-Adenosyl-L-homocysteine hydrolase, EC 3.3.1.1
   H2O + S-Adenosyl-homocysteine <-> Homocysteine + Adenosine  (cytosol)
   Genes: 3168

15. O-acetyl-L-homoserine:hydrogen sulfide S-(3-amino-3-carboxypropyl)transferase, EC 2.5.1.49, 4.2.99.10
   H2S + O-Acetyl-L-homoserine -> Acetate + Homocysteine  (cytosol)
   Genes: 2180 or 3053

16. Succinyl-CoA:L-homoserine O-succinyltransferase, EC 2.3.1.46
   Succinyl-CoA + L-Homoserine -> CoA + O-Succinyl-L-homoserine  (cytosol)
   Genes: 1084

17. O4-succinyl-L-homoserine:hydrogen sulfide S-(3-amino-3-carboxypropyl)transferase, EC 2.5.1.-, 2.5.1.48
   H2S + O-Succinyl-L-homoserine -> Succinate + Homocysteine  (cytosol)
   Genes: 2180 or 3053